One subsystem of AGORA2 Streptococcus pneumoniae TCH8431 19A, a genome-scale metabolic model of Streptococcus pneumoniae TCH8431 19A, version 2.01: 53 reactions and 25 genes.

reaction | equation | compartment | EC | gene rule | PMID
Adenylate Kinase | AMP + ATP ⇌ 2 ADP | cytosol | 2.7.4.3 | 525381.4.531_17.peg | -
adenylate kinase (Inorganic triphosphate) | AMP + triphosphate(5-) ⇌ ADP + Diphosphate | cytosol | 2.7.4.3 | HMPREF0837_RS02660 | -
Adentylate Kinase (GTP) | AMP + GTP ⇌ ADP + GDP | cytosol | 2.7.4.10, 2.7.4.4 | 525381.4.531_17.peg | -
Adenylate Cyclase | ATP → 3,5-cyclic AMP(1-) + Diphosphate | cytosol | 4.6.1.1 | HMPREF0837_RS06635 or HMPREF0837_RS06635 | -
ADPribose Diphosphatase | ADPribose + H2O → AMP + 2 H+ + alpha-D-Ribose 5-phosphate | cytosol | 3.6.1.13 | HMPREF0837_RS07175 | -
3, 5-Bisphosphate Nucleotidase | H2O + adenosine 3,5-bismonophosphate(4-) → AMP + phosphate | cytosol | 3.1.3.7, 3.1.3.97 | - | -
ATPcytidine 5-Phosphotransferase | ATP + Cytidine → ADP + CMP + H+ | cytosol | 2.7.1.213, 2.7.1.48 | HMPREF0837_RS06190 | -
cytidine kinase (GTP) | Cytidine + GTP → CMP + GDP + H+ | cytosol | 2.7.1.213, 2.7.1.48 | HMPREF0837_RS06190 | -
Cytidylate Kinase (CMP) | ATP + CMP ⇌ ADP + CDP | cytosol | 2.7.4.14, 2.7.4.25 | HMPREF0837_RS08805 | -
adenylate kinase (CTP) | AMP + CTP ⇌ ADP + CDP | cytosol | - | 525381.4.531_17.peg | -
Nucleoside-Diphosphate Kinase (ATP:CDP) | ATP + CDP ⇌ ADP + CTP | cytosol | 2.7.4.6 | HMPREF0837_RS10770 | -
ribonucleoside-triphosphate reductase (CTP) | CTP + Reduced thioredoxin → dCTP + H2O + Oxidized thioredoxin | cytosol | 1.17.4.2 | HMPREF0837_RS02525 | -
adenylate kinase (dCTP) | AMP + dCTP ⇌ ADP + dCDP | cytosol | - | 525381.4.531_17.peg | -
Cytidylate Kinase (dCMP) | ATP + dCMP ⇌ ADP + dCDP | cytosol | 2.7.4.13, 2.7.4.14, 2.7.4.25 | HMPREF0837_RS08805 | -
Nucleoside-Diphosphate Kinase (ATP:dCDP) | ATP + dCDP ⇌ ADP + dCTP | cytosol | 2.7.4.6 | HMPREF0837_RS10770 | -
Ribonucleoside-Diphosphate Reductase (CDP) | CDP + Reduced thioredoxin → dCDP + H2O + Oxidized thioredoxin | cytosol | 1.17.4.1 | HMPREF0837_RS02315 and HMPREF0837_RS06320 and HMPREF0837_RS06325 | -
Deoxyguanylate Kinase (dGMP:ATP) | ATP + dGMP ⇌ ADP + dGDP | cytosol | 2.7.4.12, 2.7.4.13, 2.7.4.8 | HMPREF0837_RS09490 | -
adenylate kinase (dGTP) | AMP + dGTP ⇌ ADP + dGDP | cytosol | - | 525381.4.531_17.peg | -
Nucleoside-Diphosphate Kinase (ATP:dGDP) | ATP + dGDP ⇌ ADP + dGTP | cytosol | 2.7.4.6 | HMPREF0837_RS10770 | -
Deoxyuridine Kinase (ATP:Deoxyuridine) | ATP + Deoxyuridine → ADP + dUMP + H+ | cytosol | 2.7.1.145, 2.7.1.21 | HMPREF0837_RS06985 | -
Thymidylate Synthase | dUMP + 5,10-Methylenetetrahydrofolate → 7,8-Dihydrofolate + dTMP | cytosol | 2.1.1.45 | 525381.4.957_20.peg | -
DTMP Kinase | ATP + dTMP → ADP + dTDP | cytosol | 2.7.4.12, 2.7.4.13, 2.7.4.9 | HMPREF0837_RS07430 | -
adenylate kinase (dTTP) | AMP + dTTP ⇌ ADP + dTDP | cytosol | - | 525381.4.531_17.peg | -
Nucleoside-Diphosphate Kinase (ATP:dTDP) | ATP + dTDP ⇌ ADP + dTTP | cytosol | 2.7.4.6 | HMPREF0837_RS10770 | -
Deoxyuridine Phosphorylase | Deoxyuridine + phosphate ⇌ 2-Deoxy-D-ribose 1-phosphate + uracil | cytosol | 2.4.2.1, 2.4.2.2, 2.4.2.3, 2.4.2.4 | (HMPREF0837_RS07940 or HMPREF0837_RS07960) or HMPREF0837_RS07910 | -
Nucleoside-Diphosphate Kinase (ATP:GDP) | ATP + GDP ⇌ ADP + GTP | cytosol | 2.7.4.6 | HMPREF0837_RS10770 | -
Nucleoside-Diphosphate Kinase (ATP:UDP) | ATP + UDP ⇌ ADP + UTP | cytosol | 2.7.4.6 | 525381.4.2206_16.peg | -
CTP Synthase (NH3) | ATP + Ammonium + UTP → ADP + CTP + 2 H+ + phosphate | cytosol | 6.3.4.2 | HMPREF0837_RS03825 | -
UTPcytidine 5-phosphotransferase | Cytidine + UTP → CMP + H+ + UDP | cytosol | 2.7.1.48 | HMPREF0837_RS06190 | -
ribonucleoside-triphosphate reductase (UTP) | Reduced thioredoxin + UTP → dUTP + H2O + Oxidized thioredoxin | cytosol | 1.17.4.2 | HMPREF0837_RS02525 | -
adenylate kinase (dUTP) | AMP + dUTP ⇌ ADP + dUDP | cytosol | - | 525381.4.531_17.peg | -
Nucleoside-Diphosphate Kinase (ATP:dUDP) | ATP + dUDP ⇌ ADP + dUTP | cytosol | 2.7.4.6 | HMPREF0837_RS10770 | -
Uridine triphosphate:AMP phosphotransferase | AMP + UTP ⇌ ADP + UDP | cytosol | 2.7.4.10 | 525381.4.531_17.peg | -
Purine-Nucleoside Phosphorylase (Adenosine) | Adenosine + phosphate ⇌ Adenine + alpha-D-Ribose 1-phosphate | cytosol | 2.4.2.1 | HMPREF0837_RS07940 or HMPREF0837_RS07960 | -
Purine-Nucleoside Phosphorylase (Xanthosine) | phosphate + xanthosine ⇌ alpha-D-Ribose 1-phosphate + Xanthine | cytosol | 2.4.2.-, 2.4.2.1 | HMPREF0837_RS07940 or HMPREF0837_RS07960 | -
Ribonucleoside-Diphosphate Reductase (ADP) | ADP + Reduced thioredoxin → dADP + H2O + Oxidized thioredoxin | cytosol | 1.17.4.1 | HMPREF0837_RS02315 and HMPREF0837_RS06320 and HMPREF0837_RS06325 | -
adenylate kinase (dATP) | AMP + dATP ⇌ ADP + dADP | cytosol | - | 525381.4.531_17.peg | -
guanylate kinase (GMPdATP) | dATP + GMP ⇌ dADP + GDP | cytosol | 2.7.4.8 | HMPREF0837_RS09490 | -
Nucleoside-Diphosphate Kinase (ATP:dADP) | ATP + dADP ⇌ ADP + dATP | cytosol | 2.7.4.6 | HMPREF0837_RS10770 | -
ATP:AMP Phosphotransferase Ec:2.7.4.11 | ATP + dAMP(2-) ⇌ ADP + dADP | cytosol | 2.7.4.11 | HMPREF0837_RS02660 | -
Ribonucleoside-Diphosphate Reductase (GDP) | GDP + Reduced thioredoxin → dGDP + H2O + Oxidized thioredoxin | cytosol | 1.17.4.1 | HMPREF0837_RS06325 and HMPREF0837_RS06320 and HMPREF0837_RS02315 | -
Ribonucleoside-Diphosphate Reductase (UDP) | Reduced thioredoxin + UDP → dUDP + H2O + Oxidized thioredoxin | cytosol | 1.17.4.1 | HMPREF0837_RS02315 and HMPREF0837_RS06320 and HMPREF0837_RS06325 | -
ribonucleoside-triphosphate reductase (ATP) | ATP + Reduced thioredoxin → dATP + H2O + Oxidized thioredoxin | cytosol | 1.17.4.2 | HMPREF0837_RS02525 | -
ribonucleoside-triphosphate reductase (GTP) | GTP + Reduced thioredoxin → dGTP + H2O + Oxidized thioredoxin | cytosol | 1.17.4.2 | HMPREF0837_RS02525 | -
Thymidine Kinase (ATP:Thymidine) | ATP + Thymidine → ADP + dTMP + H+ | cytosol | 2.7.1.145, 2.7.1.21 | HMPREF0837_RS06985 | -
UMP Kinase | ATP + UMP ⇌ ADP + UDP | cytosol | 2.7.4.14, 2.7.4.22, 2.7.4.4 | - | -
Adenylosuccinate Synthase | L-aspartate + GTP + IMP → N6-(1,2-Dicarboxyethyl)-AMP + GDP + 2 H+ + phosphate | cytosol | 6.3.4.4 | 525381.4.297.peg | -
ITPcytidine 5-phosphotransferase | Cytidine + ITP(3-) → CMP + H+ + IDP(3-) | cytosol | 2.7.4.14 | HMPREF0837_RS08805 | -
Nucleoside-Diphosphate Kinase (ATP:IDP) | ATP + IDP(3-) ⇌ ADP + ITP(3-) | cytosol | 2.7.4.6 | HMPREF0837_RS10770 | -
Guanylate Kinase (GMP:ATP) | ATP + GMP ⇌ ADP + GDP | cytosol | 2.7.4.8 | HMPREF0837_RS09490 | -
GMP Reductase | GMP + 2 H+ + NADPH → IMP + NADP+ + Ammonium | cytosol | 1.7.1.7 | 525381.4.1250.peg | -
IMP Dehydrogenase | H2O + IMP + NAD+ → H+ + NADH + Xanthosine 5-phosphate | cytosol | 1.1.1.205 | 525381.4.1095_19.peg | -
GMP Synthase | ATP + L-glutamine + H2O + Xanthosine 5-phosphate → AMP + L-glutamate + GMP + 2 H+ + Diphosphate | cytosol | 6.3.5.2 | 525381.4.1036.peg or 525381.4.237_17.peg | -

Subsystem: Nucleotide interconversion